clustergrams (jdtibochab/sensitivityAnalysis): Glycine and Serine Metabolism
Organism: Saccharomyces cerevisiae S288C
19 reactions and 17 genes.

1. Alanine glyoxylate aminotransferase  irreversible, EC 2.6.1.44
   L-Alanine + Glyoxylate -> Glycine + Pyruvate  (cytosol)
   Genes: AGX1 [YFL030W]

2. Glycine hydroxymethyltransferase, reversible, EC 2.1.2.1
   L-Serine + 5,6,7,8-Tetrahydrofolate <-> Glycine + H2O + 5,10-Methylenetetrahydrofolate  (cytosol)
   Genes: SHM2 [YLR058C]

3. Glycine hydroxymethyltransferase  reversible  mitochondrial, EC 2.1.2.1
   L-Serine + 5,6,7,8-Tetrahydrofolate <-> Glycine + H2O + 5,10-Methylenetetrahydrofolate  (mitochondrion)
   Genes: SHM1 [YBR263W]

4. Glycine cleavage complex  lipoamide   mitochondrial, EC 1.4.4.2
   Glycine + H+ + Lipoamide <-> CO2 + S aminomethyldihydrolipoamide  (mitochondrion)
   Genes: GCV1 [YDR019C] and GCV2 [YMR189W] and GCV3 [YAL044C] and LPD1 [YFL018C]

5. Glycine cleavage system  lipoamide  irreversible  mitochondrial, EC 2.1.2.10
   5,6,7,8-Tetrahydrofolate + S aminomethyldihydrolipoamide -> 5,10-Methylenetetrahydrofolate + Ammonium + Dihydrolipoamide  (mitochondrion)
   Genes: GCV1 [YDR019C] and GCV2 [YMR189W] and GCV3 [YAL044C] and LPD1 [YFL018C]

6. Glycine cleavage complex  lipoamide   mitochondrial, EC 1.8.1, 1.8.1.4
   NAD+ + Dihydrolipoamide <-> H+ + NADH + Lipoamide  (mitochondrion)
   Genes: GCV1 [YDR019C] and GCV2 [YMR189W] and GCV3 [YAL044C] and LPD1 [YFL018C]

7. Glycine cleavage complex  lipoylprotein   mitochondrial, EC 1.4.4.2
   Glycine + H+ + Lipoylprotein <-> CO2 + S Aminomethyldihydrolipoylprotein  (mitochondrion)
   Genes: GCV1 [YDR019C] and GCV2 [YMR189W] and GCV3 [YAL044C] and LPD1 [YFL018C]

8. Glycine cleavage complex  lipoylprotein  irreversible  mitochondrial, EC 2.1.2.10
   5,6,7,8-Tetrahydrofolate + S Aminomethyldihydrolipoylprotein -> 5,10-Methylenetetrahydrofolate + Ammonium + Dihydrolipolprotein  (mitochondrion)
   Genes: GCV1 [YDR019C] and GCV2 [YMR189W] and GCV3 [YAL044C] and LPD1 [YFL018C]

9. Glycine cleavage complex  lipoylprotein   mitochondrial, EC 1.8.1.4
   NAD+ + Dihydrolipolprotein <-> H+ + NADH + Lipoylprotein  (mitochondrion)
   Genes: GCV1 [YDR019C] and GCV2 [YMR189W] and GCV3 [YAL044C] and LPD1 [YFL018C]

10. Glycine cleavage system  mitochondrial, EC 1.4.4.2, 1.8.1.4, 2.1.2.10
   Glycine + NAD+ + 5,6,7,8-Tetrahydrofolate -> CO2 + 5,10-Methylenetetrahydrofolate + NADH + Ammonium  (mitochondrion)
   Genes: GCV1 [YDR019C] and GCV2 [YMR189W] and GCV3 [YAL044C] and LPD1 [YFL018C]

11. Homoserine dehydrogenase  NADH   irreversible, EC 1.1.1.3
   L-Aspartate 4-semialdehyde + H+ + NADH -> L-Homoserine + NAD+  (cytosol)
   Genes: HOM6 [YJR139C]

12. Homoserine kinase, EC 2.7.1.39
   ATP + L-Homoserine -> ADP + H+ + O-Phospho-L-homoserine  (cytosol)
   Genes: THR1 [YHR025W]

13. Homoserine dehydrogenase  NADP   irreversible
   L-Aspartate 4-semialdehyde + H+ + NADPH -> L-Homoserine + NADP+  (cytosol)
   Genes: HOM6 [YJR139C]

14. Phosphoglycerate dehydrogenase, EC 1.1.1.95
   3-Phospho-D-glycerate + NAD+ -> 3-Phosphohydroxypyruvate + H+ + NADH  (cytosol)
   Genes: SER3 [YER081W] or SER33 [YIL074C]

15. Phosphoserine transaminase, EC 2.6.1.52
   3-Phosphohydroxypyruvate + L-Glutamate -> 2-Oxoglutarate + O-Phospho-L-serine  (cytosol)
   Genes: SER1 [YOR184W]

16. Phosphoserine phosphatase (L-serine), EC 3.1.3.3
   H2O + O-Phospho-L-serine -> Phosphate + L-Serine  (cytosol)
   Genes: SER2 [YGR208W]

17. Cystathionine beta synthase, EC 4.2.1.22
   L-Homocysteine + L-Serine -> L-Cystathionine + H2O  (cytosol)
   Genes: CYS4 [YGR155W]

18. L-serine dehydrogenase, EC 1.1.1.276
   NADP+ + L-Serine <-> 2-Aminomalonate semialdehyde + H+ + NADPH  (cytosol)
   Genes: ORA1 [YMR226C]

19. L-serine deaminase, EC 4.3.1.15, 4.3.1.17, 4.3.1.19
   L-Serine -> Ammonium + Pyruvate  (cytosol)
   Genes: CHA1 [YCL064C] or SDL1 [YIL167W]

Genes: AGX1, CYS4, GCV1, GCV2, GCV3, LPD1, SHM2, SHM1, HOM6, THR1, ORA1, SER3, SER33, SER1, SER2, CHA1, SDL1